blankName (bioengtaltech/eciYali5-GEM): Methane metabolism
Organism: Yarrowia lipolytica CLIB122
3 reactions and 12 genes.

1. formaldehyde dehydrogenase
   NAD + formaldehyde + glutathione <-> H+_p+1 + NADH + S-formylglutathione  (cytoplasm)
   Genes: YALI0F09603g

2. S-formylglutathione hydralase
   H2O + S-formylglutathione <-> H+_p+1 + formate + glutathione  (cytoplasm)
   Genes: YALI0C20405g

3. formate dehydrogenase
   NAD + formate -> NADH + CO2  (cytoplasm)
   Genes: YALI0A12353g or YALI0B19976g or YALI0B22506g or YALI0C08074g or YALI0C14344g or YALI0E14256g or YALI0E15840g or YALI0F13937g or YALI0F15983g or YALI0F28765g

Genes: YALI0F09603g, YALI0A12353g, YALI0B19976g, YALI0B22506g, YALI0C08074g, YALI0C14344g, YALI0E14256g, YALI0E15840g, YALI0F13937g, YALI0F15983g, YALI0F28765g, YALI0C20405g